Valine, leucine and isoleucine biosynthesis in Roseobacter litoralis (strain ATCC 49566 / DSM 6996 / JCM 21268 / NBRC 15278 / OCh 149)
Subsystem of Path2Models BMID000000141120, a genome-scale metabolic model of Roseobacter litoralis (strain ATCC 49566 / DSM 6996 / JCM 21268 / NBRC 15278 / OCh 149). It holds 24 reactions and 40 genes.
The model assigns no subsystems; reactions are grouped by the KEGG pathway of their KEGG reaction, so a group may be only a fragment of its pathway. Arrows are two-way because the pipeline did not curate directions.

reaction | equation | compartment | EC | gene rule | PMID
R03898 | H2O + citraconate(2-) <=> D-erythro-3-methylmalate(2-) | intracellular | 4.2.1.35 | RLO149_c000190 or RLO149_c000790 | -
(2R,3S)-3-methylmalate:NAD+ oxidoreductase | NADH(2-) + CO(2) + 2-oxobutanoate <=> D-erythro-3-methylmalate(2-) + NAD(+) | intracellular | 1.1.1.85, 1.1.1.n5 | RLO149_c000210 or RLO149_c006520 | -
3-Isopropylmalate:NAD+ oxidoreductase | H(+) + NADH(2-) + (2S)-2-isopropyl-3-oxosuccinate(2-) <=> NAD(+) + (2R,3S)-3-isopropylmalate(2-) | intracellular | 1.1.1.85 | RLO149_c000210 or RLO149_c006520 or MetaCyc_GJEH_21_MONOMER or MetaCyc_GJEH_652_MONOMER | -
3-Isopropylmalate hydro-lyase | (2R,3S)-3-isopropylmalate(2-) <=> 2-isopropylmaleate(2-) + H2O | intracellular | 4.2.1.33 | RLO149_c000190 or RLO149_c000790 or MetaCyc_GJEH_19_MONOMER or MetaCyc_GJEH_79_MONOMER | -
2-Isopropylmalate hydro-lyase | (2S)-2-isopropylmalate(2-) <=> 2-isopropylmaleate(2-) + H2O | intracellular | 4.2.1.33 | RLO149_c000190 or RLO149_c000790 or MetaCyc_GJEH_19_MONOMER or MetaCyc_GJEH_79_MONOMER | -
L-leucine:NAD+ oxidoreductase (deaminating) | H(+) + NADH(2-) + NH4(+) + 4-methyl-2-oxopentanoate <=> L-leucine zwitterion + H2O + NAD(+) | intracellular | 1.4.1.9 | RLO149_c001960 or RLO149_c022960 or RLO149_c030550 or RLO149_c040530 | -
L-Leucine:2-oxoglutarate aminotransferase | 4-methyl-2-oxopentanoate + L-glutamate <=> L-leucine zwitterion + 2-oxoglutarate | intracellular | 2.6.1.42, 2.6.1.6, 2.6.1.67 | RLO149_c001960 or RLO149_c022960 or RLO149_c030550 or RLO149_c040530 or MetaCyc_GJEH_2280_MONOMER or MetaCyc_GJEH_3039_MONOMER or MetaCyc_GJEH_4152_MONOMER or MetaCyc_GJEH_4023_MONOMER | -
L-Valine:2-oxoglutarate aminotransferase | 3-methyl-2-oxobutanoate + L-glutamate <=> L-valine zwitterion + 2-oxoglutarate | intracellular | 2.6.1.42, 2.6.1.6 | RLO149_c001960 or RLO149_c022960 or RLO149_c030550 or RLO149_c040530 or MetaCyc_GJEH_2280_MONOMER or MetaCyc_GJEH_3039_MONOMER or MetaCyc_GJEH_4152_MONOMER or MetaCyc_GJEH_4023_MONOMER | -
L-Isoleucine:2-oxoglutarate aminotransferase | 2-oxoglutarate + L-isoleucine zwitterion <=> (S)-3-methyl-2-oxovalerate + L-glutamate | intracellular | 2.6.1.42, 2.6.1.67 | RLO149_c001960 or RLO149_c022960 or RLO149_c030550 or RLO149_c040530 or MetaCyc_GJEH_2280_MONOMER or MetaCyc_GJEH_3039_MONOMER or MetaCyc_GJEH_4152_MONOMER or MetaCyc_GJEH_4023_MONOMER | -
(R)-2,3-Dihydroxy-3-methylpentanoate hydro-lyase | H2O + (S)-3-methyl-2-oxovalerate <=> (2R,3R)-2,3-dihydroxy-3-methylpentanoate | intracellular | 4.2.1.9 | RLO149_c007500 or RLO149_c021970 or RLO149_c038560 or RLO149_c042540 or MetaCyc_GJEH_3830_MONOMER or MetaCyc_GJEH_750_MONOMER or MetaCyc_GJEH_4224_MONOMER | -
(R)-2,3-Dihydroxy-3-methylpentanoate:NADP+ oxidoreductase (isomerizing) | H(+) + (R)-3-hydroxy-3-methyl-2-oxopentanoate + NADPH <=> (2R,3R)-2,3-dihydroxy-3-methylpentanoate + NADP(+) | intracellular | 1.1.1.86 | RLO149_c010490 | -
(R)-2,3-Dihydroxy-3-methylbutanoate:NADP+ oxidoreductase (isomerizing) | H(+) + 3-hydroxy-3-methyl-2-oxobutanoate + NADPH <=> NADP(+) + 2,3-dihydroxy-3-methylbutanoate | intracellular | 1.1.1.86 | RLO149_c010490 | -
2,3-Dihydroxy-3-methylbutanoate hydro-lyase | 2,3-dihydroxy-3-methylbutanoate <=> H2O + 3-methyl-2-oxobutanoate | intracellular | 4.2.1.9 | RLO149_c007500 or RLO149_c021970 or RLO149_c038560 or RLO149_c042540 or MetaCyc_GJEH_3830_MONOMER or MetaCyc_GJEH_750_MONOMER or MetaCyc_GJEH_4224_MONOMER | -
acetyl-CoA:3-methyl-2-oxobutanoate C-acetyltransferase (thioester-hydrolysing, carboxymethyl-forming) | H2O + acetyl-CoA(4-) + 3-methyl-2-oxobutanoate <=> H(+) + CoA + (2S)-2-isopropylmalate(2-) | intracellular | 2.3.3.13, 4.1.3.12 | RLO149_c024080 or RLO149_c035690 or MetaCyc_GJEH_3549_MONOMER | -
L-Valine:pyruvate aminotransferase | 3-methyl-2-oxobutanoate + L-alanine zwitterion <=> L-valine zwitterion + pyruvate | intracellular | 2.6.1.66 | RLO149_c001960 or RLO149_c022960 or RLO149_c030550 or RLO149_c040530 | -
pyruvate:2-oxobutanoate acetaldehydetransferase (decarboxylating) | H(+) + 2-oxobutanoate + pyruvate <=> (S)-2-hydroxy-2-ethyl-3-oxobutanoate + CO(2) | intracellular | 2.2.1.6, 4.1.3.18 | RLO149_c001140 or RLO149_c016270 or RLO149_c016280 or RLO149_c030380 or MetaCyc_GJEH_114_MONOMER or MetaCyc_GJEH_1615_MONOMER or MetaCyc_GJEH_1616_MONOMER | -
(S)-2-Aceto-2-hydroxybutanoate:NADP+ oxidoreductase (isomerizing) | (S)-2-hydroxy-2-ethyl-3-oxobutanoate <=> (R)-3-hydroxy-3-methyl-2-oxopentanoate | intracellular | 1.1.1.86, 5.4.99.3 | RLO149_c010490 | -
pyruvate:pyruvate acetaldehydetransferase (decarboxylating) | H(+) + 2 pyruvate <=> CO(2) + 2-acetyllactate | intracellular | 2.2.1.6, 4.1.3.18 | RLO149_c001140 or RLO149_c016270 or RLO149_c016280 or RLO149_c030380 or MetaCyc_GJEH_114_MONOMER or MetaCyc_GJEH_1615_MONOMER or MetaCyc_GJEH_1616_MONOMER | -
2-Acetolactate methylmutase | 3-hydroxy-3-methyl-2-oxobutanoate <=> 2-acetyllactate | intracellular | 1.1.1.86, 5.4.99.3 | RLO149_c010490 | -
R01652 | H(+) + (2S)-2-isopropyl-3-oxosuccinate(2-) <=> CO(2) + 4-methyl-2-oxopentanoate | intracellular | 1.1.1.85 | RLO149_c000210 or RLO149_c006520 | -
L-Valine:NAD+ oxidoreductase(deaminating) | H(+) + NADH(2-) + NH4(+) + 3-methyl-2-oxobutanoate <=> L-valine zwitterion + H2O + NAD(+) | intracellular | 1.4.1.23, 1.4.1.9 | RLO149_c001960 or RLO149_c022960 or RLO149_c030550 or RLO149_c040530 | -
L-Isoleucine:NAD+ oxidoreductase(deaminating) | H2O + L-isoleucine zwitterion + NAD(+) <=> H(+) + NADH(2-) + NH4(+) + (S)-3-methyl-2-oxovalerate | intracellular | 1.4.1.9 | RLO149_c001960 or RLO149_c022960 or RLO149_c030550 or RLO149_c040530 | -
L-threonine ammonia-lyase (2-oxobutanoate-forming) | NH4(+) + 2-oxobutanoate <=> L-threonine zwitterion | intracellular | 4.3.1.19 | RLO149_c005020 or RLO149_c015450 or RLO149_c032420 or RLO149_c041840 or MetaCyc_GJEH_502_MONOMER or MetaCyc_GJEH_4154_MONOMER | -
(R)-2-Methylmalate hydro-lyase | H2O + citraconate(2-) <=> D-citramalate(2-) | intracellular | 4.2.1.35 | RLO149_c000190 or RLO149_c000790 | -

Genes: RLO149_c005020, RLO149_c015450, RLO149_c032420, RLO149_c041840, MetaCyc_GJEH_502_MONOMER, MetaCyc_GJEH_4154_MONOMER, RLO149_c001960, RLO149_c022960, RLO149_c030550, RLO149_c040530, MetaCyc_GJEH_2280_MONOMER, MetaCyc_GJEH_3039_MONOMER, MetaCyc_GJEH_4152_MONOMER, MetaCyc_GJEH_4023_MONOMER, RLO149_c000190, RLO149_c000790, RLO149_c000210, RLO149_c006520, RLO149_c010490, MetaCyc_GJEH_19_MONOMER, MetaCyc_GJEH_79_MONOMER, MetaCyc_GJEH_21_MONOMER, MetaCyc_GJEH_652_MONOMER, RLO149_c024080, RLO149_c035690, MetaCyc_GJEH_3549_MONOMER, RLO149_c007500, RLO149_c021970, RLO149_c038560, RLO149_c042540, MetaCyc_GJEH_3830_MONOMER, MetaCyc_GJEH_750_MONOMER, MetaCyc_GJEH_4224_MONOMER, RLO149_c001140, RLO149_c016270, RLO149_c016280, RLO149_c030380, MetaCyc_GJEH_114_MONOMER, MetaCyc_GJEH_1615_MONOMER, MetaCyc_GJEH_1616_MONOMER